Cysteine Metabolism in an organism or community that the file does not name
Subsystem of BC03LN_50 (blhansen/GEM_method_review), a genome-scale metabolic model of an organism or community that the file does not name. It holds 10 reactions and 8 genes.
The model file names no subsystems; reactions are grouped by the subsystem or pathway that their identifiers have in BiGG, VMH, KEGG or MetaCyc, so a group may be only a fragment of its pathway.

1. 3-sulfino-alanine transaminase (irreversible), mitochondrial, EC 2.6.1.1
   3-sulfino-L-alanine(1-) + 2-oxoglutarate(2-) + H+ → 3-sulfinylpyruvic acid + L-glutamate(1-)  (mitochondrion)
   Genes: HGNC:4433

2. 3-sulfinopyruvate hydrolase (spotaneous reaction), mitochondrial, EC 3.13.1
   3-sulfinylpyruvic acid + H2O → H+ + pyruvate + hydrogensulfite  (mitochondrion)

3. cysteine transaminase (mitochondrial), EC 2.6.1.1, 2.6.1.3
   2-oxoglutarate(2-) + L-cysteine ⇌ L-glutamate(1-) + 3-mercaptopyruvate  (mitochondrion)
   Genes: HGNC:4433

4. L-Cysteate:2-oxoglutarate aminotransferase, mitochondrial, EC 2.6.1.1
   L-cysteate(1-) + 2-oxoglutarate(2-) ⇌ 3-sulfonatopyruvate(2-) + L-glutamate(1-)  (mitochondrion)
   Genes: HGNC:4433

5. L-sulfolactate dehydrogenase (NAD+), mitochondrial, EC 1.1.1.310
   NAD(1-) + (S)-3-sulfonatolactate(2-) ⇌ 3-sulfonatopyruvate(2-) + H+ + NADH(2-)  (mitochondrion)
   Genes: HGNC:6971

6. adenylyl-sulfate kinase, EC 2.7.1.25
   5'-adenylyl sulfate(2-) + ATP(4-) → ADP(3-) + H+ + 3'-phosphonato-5'-adenylyl sulfate(4-)  (cytoplasm)
   Genes: HGNC:8603 or HGNC:8604

7. 3,5-bisphosphate nucleotidase, EC 3.1.3.7, 3.1.3.97
   H2O + adenosine 3',5'-bismonophosphate(4-) → AMP(2-) + phosphate  (cytoplasm)
   Genes: HGNC:1096

8. Glutathione:cystine oxidoreductase, EC 1.8.4.4
   L-cystine + 2 glutathionate(1-) ⇌ 2 L-cysteine + glutathione disulfide(2-)  (cytoplasm)

9. L-Cysteine L-homocysteine-lyase (deaminating) Cysteine metabolism EC:4.4.1.1
   L-cysteine + H2O ⇌ hydrosulfide + H+ + ammonium + pyruvate  (cytoplasm)
   Genes: HGNC:2501

10. L-sulfolactate dehydrogenase (NAD+), EC 1.1.1.310
   NAD(1-) + (S)-3-sulfonatolactate(2-) ⇌ 3-sulfonatopyruvate(2-) + H+ + NADH(2-)  (cytoplasm)
   Genes: HGNC:17836 or HGNC:6970

Genes: HGNC:4433, HGNC:8603, HGNC:8604, HGNC:1096, HGNC:17836, HGNC:6970, HGNC:6971, HGNC:2501